One subsystem of NT5042 (franciscozorrilla/melanie_screen_GEMs), a genome-scale metabolic model of an organism or community that the file does not name: 3 reactions and 4 genes.
The model file names no subsystems; reactions are grouped by the subsystem or pathway that their identifiers have in BiGG, VMH, KEGG or MetaCyc, so a group may be only a fragment of its pathway.

1. Methylglyoxal synthase, EC 4.2.3.3
   Dihydroxyacetone phosphate -> Methylglyoxal + Phosphate  (cytosol)
   Genes: none (spontaneous)

2. Aldose reductase (methylglyoxal), EC 1.1.1.-
   H+ + Methylglyoxal + Nicotinamide adenine dinucleotide phosphate - reduced -> Acetol + Nicotinamide adenine dinucleotide phosphate  (cytosol)
   Genes: NC_014334_2_2377 or NC_014334_2_528 or NC_014334_2_650

3. Lactoylglutathione lyase, EC 4.4.1.5
   Reduced glutathione + Methylglyoxal -> (R)-S-Lactoylglutathione  (cytosol)
   Genes: NC_014334_2_1535

Subsystem: Methylglyoxal Metabolism